Pentose and glucuronate interconversions in Corynebacterium pseudotuberculosis 258
Subsystem of Path2Models BMID000000142636, a genome-scale metabolic model of Corynebacterium pseudotuberculosis 258. It holds 3 reactions and 3 genes.
The model assigns no subsystems; reactions are grouped by the KEGG pathway of their KEGG reaction, so a group may be only a fragment of its pathway. Arrows are two-way because the pipeline did not curate directions.

- D-xylulose 5-phosphate(2-) <-> D-ribulose 5-phosphate(2-) in the intracellular. D-Ribulose-5-phosphate 3-epimerase (EC 5.1.3.1), encoded by Cp258_1133. KEGG R01529.
- H(+) + diphosphate(3-) + UDP-D-glucose(2-) <-> H(+) + UTP (3-) + alpha-D-glucose 1-phosphate(2-) in the intracellular. UTP:alpha-D-glucose-1-phosphate uridylyltransferase (EC 2.7.7.9), encoded by Cp258_0672. KEGG R00289.
- H2O + UDP-D-glucose(2-) + 2 NAD(+) <-> 3 H(+) + 2 NADH(2-) + UDP-alpha-D-glucuronate(3-) in the intracellular. UDP-glucose:NAD+ 6-oxidoreductase (EC 1.1.1.22), encoded by Cp258_1947. KEGG R00286.